A KEGG organism pathway
Organism: Aeromonas veronii B565 (Prokaryotes > Bacteria > other Gammaproteobacteria > Aeromonas)
The steps and any description are KEGG's general ones. This genome's genes are matched to them by orthology.

## Reaction sequence 1
1. alpha-D-Glucose => alpha-D-Glucose 6-phosphate. ATP + alpha-D-Glucose <=> ADP + alpha-D-Glucose 6-phosphate (R01786, EC 2.7.1.2). Catalysed by glucokinase: B565_1092. Alternatively: Polyphosphate + alpha-D-Glucose <=> Polyphosphate + alpha-D-Glucose 6-phosphate (R02189, EC 2.7.1.63). Catalysed by polyphosphate glucokinase: B565_3321.
2. alpha-D-Glucose 6-phosphate <=> D-Fructose 6-phosphate (R13199, EC 5.3.1.9). Catalysed by glucose-6-phosphate isomerase: B565_3923.
3. D-Fructose 6-phosphate => D-Fructose 1,6-bisphosphate. ATP + D-Fructose 6-phosphate <=> ADP + D-Fructose 1,6-bisphosphate (R00756, EC 2.7.1.11). Catalysed by 6-phosphofructokinase 1: B565_1833.
4. D-Fructose 1,6-bisphosphate <=> Glycerone phosphate + D-Glyceraldehyde 3-phosphate (R01068, EC 4.1.2.13). Catalysed by fructose-bisphosphate aldolase, class II: B565_0761.
5. Glycerone phosphate <=> D-Glyceraldehyde 3-phosphate. D-Glyceraldehyde 3-phosphate <=> Glycerone phosphate (R01015, EC 5.3.1.1). Catalysed by triosephosphate isomerase (TIM): B565_1834.
6. D-Glyceraldehyde 3-phosphate <=> 3-Phospho-D-glyceroyl phosphate. D-Glyceraldehyde 3-phosphate + Orthophosphate + NAD+ <=> 3-Phospho-D-glyceroyl phosphate + NADH + H+ (R01061, EC 1.2.1.12). Catalysed by glyceraldehyde 3-phosphate dehydrogenase (phosphorylating): B565_0627, B565_0887.
7. 3-Phospho-D-glyceroyl phosphate <=> 3-Phospho-D-glycerate. ATP + 3-Phospho-D-glycerate <=> ADP + 3-Phospho-D-glyceroyl phosphate (R01512, EC 2.7.2.3). Catalysed by phosphoglycerate kinase: B565_0760.
8. 3-Phospho-D-glycerate <=> 2-Phospho-D-glycerate. 2-Phospho-D-glycerate <=> 3-Phospho-D-glycerate (R01518, EC 5.4.2.12). Catalysed by 2,3-bisphosphoglycerate-independent phosphoglycerate mutase: B565_0167.
9. 2-Phospho-D-glycerate <=> Phosphoenolpyruvate. 2-Phospho-D-glycerate <=> Phosphoenolpyruvate + H2O (R00658, EC 4.2.1.11). Catalysed by enolase 1/2/3: B565_0690.
10. Phosphoenolpyruvate => Pyruvate. ATP + Pyruvate <=> ADP + Phosphoenolpyruvate (R00200, EC 2.7.1.40). Catalysed by pyruvate kinase: B565_1094, B565_2872.

## Reaction sequence 2
1. Acetyl-CoA + Oxaloacetate <=> Citrate. Citrate + CoA <=> Acetyl-CoA + H2O + Oxaloacetate (R00351, EC 2.3.3.1, 2.3.3.5). Catalysed by citrate synthase: B565_1670; 2-methylcitrate synthase: B565_1982.
2. Citrate => Isocitrate. Citrate <=> cis-Aconitate + H2O (R01325, EC 4.2.1.3). Catalysed by aconitate hydratase 2 / 2-methylisocitrate dehydratase: B565_0370. Then: Isocitrate <=> cis-Aconitate + H2O (R01900, EC 4.2.1.3). Catalysed by aconitate hydratase 2 / 2-methylisocitrate dehydratase: B565_0370. Alternatively: Citrate <=> Isocitrate (R01324, EC 4.2.1.3). Catalysed by aconitate hydratase 2 / 2-methylisocitrate dehydratase: B565_0370.
3. Isocitrate => 2-Oxoglutarate. Isocitrate + NADP+ <=> Oxalosuccinate + NADPH + H+ (R01899, EC 1.1.1.42). Catalysed by isocitrate dehydrogenase: B565_1369. Then: Oxalosuccinate <=> 2-Oxoglutarate + CO2 (R00268, EC 1.1.1.42). Catalysed by isocitrate dehydrogenase: B565_1369. Alternatively: Isocitrate + NADP+ <=> 2-Oxoglutarate + CO2 + NADPH + H+ (R00267, EC 1.1.1.42). Catalysed by isocitrate dehydrogenase: B565_1369. Alternatively: Isocitrate + NAD+ <=> 2-Oxoglutarate + CO2 + NADH + H+ (R00709, EC 1.1.1.41). Catalysed by isocitrate dehydrogenase (NAD+): B565_3077.
4. 2-Oxoglutarate + Enzyme N6-(lipoyl)lysine => [Dihydrolipoyllysine-residue succinyltransferase] S-succinyldihydrolipoyllysine. 2-Oxoglutarate + Thiamin diphosphate <=> 3-Carboxy-1-hydroxypropyl-ThPP + CO2 (R00621, EC 1.2.4.2). Catalysed by 2-oxoglutarate dehydrogenase E1 component: B565_1675. Then: 3-Carboxy-1-hydroxypropyl-ThPP + Enzyme N6-(lipoyl)lysine <=> [Dihydrolipoyllysine-residue succinyltransferase] S-succinyldihydrolipoyllysine + Thiamin diphosphate (R03316, EC 1.2.4.2). Catalysed by 2-oxoglutarate dehydrogenase E1 component: B565_1675. Alternatively: 2-Oxoglutarate + Enzyme N6-(lipoyl)lysine <=> [Dihydrolipoyllysine-residue succinyltransferase] S-succinyldihydrolipoyllysine + CO2 (R01700, EC 1.2.4.2). Catalysed by 2-oxoglutarate dehydrogenase E1 component: B565_1675.
5. [Dihydrolipoyllysine-residue succinyltransferase] S-succinyldihydrolipoyllysine => Succinyl-CoA + Enzyme N6-(dihydrolipoyl)lysine. Succinyl-CoA + Enzyme N6-(dihydrolipoyl)lysine <=> CoA + [Dihydrolipoyllysine-residue succinyltransferase] S-succinyldihydrolipoyllysine (R02570, EC 2.3.1.61). Catalysed by 2-oxoglutarate dehydrogenase E2 component (dihydrolipoamide succinyltransferase): B565_1676.
6. Enzyme N6-(dihydrolipoyl)lysine => Enzyme N6-(lipoyl)lysine. Enzyme N6-(dihydrolipoyl)lysine + NAD+ <=> Enzyme N6-(lipoyl)lysine + NADH + H+ (R07618, EC 1.8.1.4). Catalysed by dihydrolipoyl dehydrogenase: B565_0366.
7. Succinyl-CoA <=> Succinate. ATP + Succinate + CoA <=> ADP + Orthophosphate + Succinyl-CoA (R00405, EC 6.2.1.5). Catalysed by succinyl-CoA synthetase alpha subunit: B565_1678; succinyl-CoA synthetase beta subunit: B565_1677.
8. Succinate <=> Fumarate. Quinone + Succinate <=> Hydroquinone + Fumarate (R02164, EC 1.3.5.1). Catalysed by succinate dehydrogenase flavoprotein subunit: B565_1673; succinate dehydrogenase iron-sulfur subunit: B565_1674; succinate dehydrogenase cytochrome b subunit: B565_1671; succinate dehydrogenase membrane anchor subunit: B565_1672; succinate dehydrogenase flavoprotein subunit: B565_0951; succinate dehydrogenase iron-sulfur subunit: B565_0950; succinate dehydrogenase subunit C: B565_0949; succinate dehydrogenase subunit D: B565_0948.
9. Fumarate <=> (S)-Malate. (S)-Malate <=> Fumarate + H2O (R01082, EC 4.2.1.2). Catalysed by fumarate hydratase, class I: B565_2027.
10. (S)-Malate <=> Oxaloacetate. (S)-Malate + NAD+ <=> Oxaloacetate + NADH + H+ (R00342, EC 1.1.1.37). Catalysed by malate dehydrogenase: B565_3497.

## Reaction sequence 3
1. D-Fructose 6-phosphate + D-Glyceraldehyde 3-phosphate <=> D-Erythrose 4-phosphate + D-Xylulose 5-phosphate (R01067, EC 2.2.1.1). Catalysed by transketolase: B565_3022.
2. D-Erythrose 4-phosphate + D-Fructose 6-phosphate <=> Sedoheptulose 7-phosphate + D-Glyceraldehyde 3-phosphate. Sedoheptulose 7-phosphate + D-Glyceraldehyde 3-phosphate <=> D-Erythrose 4-phosphate + D-Fructose 6-phosphate (R08575, EC 2.2.1.2). Catalysed by transaldolase: B565_3037.
3. Sedoheptulose 7-phosphate + D-Glyceraldehyde 3-phosphate <=> D-Ribose 5-phosphate + D-Xylulose 5-phosphate (R01641, EC 2.2.1.1). Catalysed by transketolase: B565_3022.
4. D-Xylulose 5-phosphate <=> D-Ribulose 5-phosphate. D-Ribulose 5-phosphate <=> D-Xylulose 5-phosphate (R01529, EC 5.1.3.1). Catalysed by ribulose-phosphate 3-epimerase: B565_0974.
5. D-Ribulose 5-phosphate <=> D-Ribose 5-phosphate. D-Ribose 5-phosphate <=> D-Ribulose 5-phosphate (R01056, EC 5.3.1.6). Catalysed by ribose 5-phosphate isomerase A: B565_1407.

## Reaction sequence 4 (genes listed for only part of it)
1. Oxaloacetate + Propanoyl-CoA <=> 2-Methylcitrate. 2-Methylcitrate + CoA <=> Propanoyl-CoA + Oxaloacetate + H2O (R00931, EC 2.3.3.5). Catalysed by 2-methylcitrate synthase: B565_1982.
2. 2-Methylcitrate => 2-Methyl-trans-aconitate. Reaction R11263. No gene is listed for this step.
3. 2-Methyl-trans-aconitate => (Z)-But-2-ene-1,2,3-tricarboxylate. Reaction R11264. No gene is listed for this step.
- Alternative to steps 2-3: 2-Methylcitrate => (Z)-But-2-ene-1,2,3-tricarboxylate. 2-Methylcitrate <=> (Z)-But-2-ene-1,2,3-tricarboxylate + H2O (R04424, EC 4.2.1.79). Catalysed by 2-methylcitrate dehydratase: B565_1981.
4. (Z)-But-2-ene-1,2,3-tricarboxylate <=> (2S,3R)-3-Hydroxybutane-1,2,3-tricarboxylate. (2S,3R)-3-Hydroxybutane-1,2,3-tricarboxylate <=> (Z)-But-2-ene-1,2,3-tricarboxylate + H2O (R04425, EC 4.2.1.99). Catalysed by aconitate hydratase 2 / 2-methylisocitrate dehydratase: B565_0370.
5. (2S,3R)-3-Hydroxybutane-1,2,3-tricarboxylate <=> Succinate. (2S,3R)-3-Hydroxybutane-1,2,3-tricarboxylate <=> Pyruvate + Succinate (R00409, EC 4.1.3.30). Catalysed by isocitrate/methylisocitrate lyase: B565_2581; methylisocitrate lyase: B565_1983.
6. Succinate <=> Fumarate. Reaction R02164 (B565_1673, B565_1674, B565_1671, B565_1672, B565_0951, B565_0950, B565_0949, B565_0948), as in step 8 of reaction sequence 2.
7. Fumarate <=> (S)-Malate. Reaction R01082 (B565_2027), as in step 9 of reaction sequence 2.
8. (S)-Malate <=> Oxaloacetate. Reaction R00342 (B565_3497), as in step 10 of reaction sequence 2.

## Reaction sequence 5
1. Acetyl-CoA + Oxaloacetate <=> Citrate. Reaction R00351 (B565_1670, B565_1982), as in step 1 of reaction sequence 2.
2. Citrate => cis-Aconitate. Reaction R01325 (B565_0370), as in step 2 of reaction sequence 2.
3. cis-Aconitate => Isocitrate. Reaction R01900 (B565_0370), as in step 2 of reaction sequence 2.
4. Isocitrate => Glyoxylate. Isocitrate <=> Succinate + Glyoxylate (R00479, EC 4.1.3.1). Catalysed by isocitrate/methylisocitrate lyase: B565_2581.
5. Acetyl-CoA + Glyoxylate <=> (S)-Malate. (S)-Malate + CoA <=> Acetyl-CoA + H2O + Glyoxylate (R00472, EC 2.3.3.9). Catalysed by malate synthase: B565_2580.
6. (S)-Malate <=> Oxaloacetate. Reaction R00342 (B565_3497), as in step 10 of reaction sequence 2.

## Reaction sequence 6
1. Glycine + Lipoylprotein <=> [Protein]-S8-aminomethyldihydrolipoyllysine + CO2 (R03425, EC 1.4.4.2). Catalysed by glycine cleavage system P protein (glycine dehydrogenase): B565_1479.
2. [Protein]-S8-aminomethyldihydrolipoyllysine + Tetrahydrofolate <=> Dihydrolipoylprotein + 5,10-Methylenetetrahydrofolate + Ammonia (R04125, EC 2.1.2.10). Catalysed by glycine cleavage system T protein (aminomethyltransferase): B565_1477.
3. Dihydrolipoylprotein => Lipoylprotein. Dihydrolipoylprotein + NAD+ <=> Lipoylprotein + NADH + H+ (R03815, EC 1.8.1.4). Catalysed by dihydrolipoyl dehydrogenase: B565_0366.
4. From the substrate of step 2: Glycine + Tetrahydrofolate => Ammonia + 5,10-Methylenetetrahydrofolate. Glycine + Tetrahydrofolate + NAD+ <=> 5,10-Methylenetetrahydrofolate + Ammonia + CO2 + NADH + H+ (R01221, EC 1.4.1.27). Catalysed by glycine cleavage system P protein (glycine dehydrogenase): B565_1479; dihydrolipoyl dehydrogenase: B565_0366; glycine cleavage system T protein (aminomethyltransferase): B565_1477; glycine cleavage system H protein: B565_1478.

## Reaction sequence 7
1. 3-Phospho-D-glycerate => 3-Phosphonooxypyruvate. 3-Phospho-D-glycerate + NAD+ <=> 3-Phosphonooxypyruvate + NADH + H+ (R01513, EC 1.1.1.95). Catalysed by D-3-phosphoglycerate dehydrogenase / 2-oxoglutarate reductase: B565_1406, B565_3247.
2. 3-Phosphonooxypyruvate => O-Phospho-L-serine. O-Phospho-L-serine + 2-Oxoglutarate <=> 3-Phosphonooxypyruvate + L-Glutamate (R04173, EC 2.6.1.52). Catalysed by phosphoserine aminotransferase: B565_2253.
3. O-Phospho-L-serine => L-Serine. O-Phospho-L-serine + H2O <=> L-Serine + Orthophosphate (R00582, EC 3.1.3.3). Catalysed by phosphoserine phosphatase: B565_3448.

## Reaction sequence 8
1. Pyruvate + Thiamin diphosphate => 2-(alpha-Hydroxyethyl)thiamine diphosphate. Pyruvate + Thiamin diphosphate <=> 2-(alpha-Hydroxyethyl)thiamine diphosphate + CO2 (R00014, EC 1.2.4.1). Catalysed by pyruvate dehydrogenase E1 component: B565_0364.
2. 2-(alpha-Hydroxyethyl)thiamine diphosphate + Enzyme N6-(lipoyl)lysine <=> [Dihydrolipoyllysine-residue acetyltransferase] S-acetyldihydrolipoyllysine + Thiamin diphosphate (R03270, EC 1.2.4.1). Catalysed by pyruvate dehydrogenase E1 component: B565_0364.
3. [Dihydrolipoyllysine-residue acetyltransferase] S-acetyldihydrolipoyllysine => Acetyl-CoA + Enzyme N6-(dihydrolipoyl)lysine. Acetyl-CoA + Enzyme N6-(dihydrolipoyl)lysine <=> CoA + [Dihydrolipoyllysine-residue acetyltransferase] S-acetyldihydrolipoyllysine (R02569, EC 2.3.1.12). Catalysed by pyruvate dehydrogenase E2 component (dihydrolipoyllysine-residue acetyltransferase): B565_0365.
- Alternative to steps 1-3: Pyruvate => Acetyl-CoA. Pyruvate + CoA + NAD+ <=> Acetyl-CoA + CO2 + NADH + H+ (R00209, EC 1.2.1.104). Catalysed by pyruvate dehydrogenase E1 component: B565_0364; dihydrolipoyl dehydrogenase: B565_0366; pyruvate dehydrogenase E2 component (dihydrolipoyllysine-residue acetyltransferase): B565_0365. Alternatively: 2 Reduced ferredoxin + Acetyl-CoA + CO2 + 2 H+ <=> 2 Oxidized ferredoxin + Pyruvate + CoA (R01196, EC 1.2.7.1). Catalysed by pyruvate-ferredoxin/flavodoxin oxidoreductase: B565_0986, B565_2688. Alternatively: Pyruvate + CoA + Oxidized flavodoxin <=> Acetyl-CoA + CO2 + Reduced flavodoxin (R10866, EC 1.2.8.1). Catalysed by pyruvate-ferredoxin/flavodoxin oxidoreductase: B565_0986, B565_2688.
4. Enzyme N6-(dihydrolipoyl)lysine => Enzyme N6-(lipoyl)lysine. Reaction R07618 (B565_0366), as in step 6 of reaction sequence 2.

## Reaction sequence 9
1. L-Serine => O-Acetyl-L-serine. L-Serine + Acetyl-CoA <=> O-Acetyl-L-serine + CoA (R00586, EC 2.3.1.30). Catalysed by serine O-acetyltransferase: B565_3875.
2. O-Acetyl-L-serine + Hydrogen sulfide => L-Cysteine. O-Acetyl-L-serine + Hydrogen sulfide <=> L-Cysteine + Acetate (R00897, EC 2.5.1.47). Catalysed by cysteine synthase: B565_2882.

## Reaction sequence 10
1. Acetyl-CoA <=> Acetyl phosphate. Acetyl-CoA + Orthophosphate <=> CoA + Acetyl phosphate (R00230, EC 2.3.1.8). Catalysed by phosphate acetyltransferase: B565_3348.
2. Acetyl phosphate <=> Acetate. ATP + Acetate <=> ADP + Acetyl phosphate (R00315, EC 2.7.2.1). Catalysed by acetate kinase: B565_0712, B565_3347.

## Reaction sequence 11 (genes listed for only part of it)
1. CO2 + D-Ribulose 1,5-bisphosphate => 3-Phospho-D-glycerate. Reaction R00024. No gene is listed for this step.
2. 3-Phospho-D-glycerate <=> 3-Phospho-D-glyceroyl phosphate. Reaction R01512 (B565_0760), as in step 7 of reaction sequence 1.
3. 3-Phospho-D-glyceroyl phosphate <=> D-Glyceraldehyde 3-phosphate. Reaction R01061 (B565_0627, B565_0887), as in step 6 of reaction sequence 1.
4. D-Glyceraldehyde 3-phosphate <=> Glycerone phosphate. Reaction R01015 (B565_1834), as in step 5 of reaction sequence 1.
5. D-Glyceraldehyde 3-phosphate + Glycerone phosphate <=> D-Fructose 1,6-bisphosphate. Reaction R01068 (B565_0761), as in step 4 of reaction sequence 1.
6. D-Fructose 1,6-bisphosphate => D-Fructose 6-phosphate. D-Fructose 1,6-bisphosphate + H2O <=> D-Fructose 6-phosphate + Orthophosphate (R00762, EC 3.1.3.11). Catalysed by fructose-1,6-bisphosphatase II: B565_0273; fructose-1,6-bisphosphatase I: B565_2227.
7. D-Fructose 6-phosphate + D-Glyceraldehyde 3-phosphate <=> D-Erythrose 4-phosphate + D-Xylulose 5-phosphate. Reaction R01067 (B565_3022), as in step 1 of reaction sequence 3.
8. D-Erythrose 4-phosphate + Glycerone phosphate => Sedoheptulose 1,7-bisphosphate. Sedoheptulose 1,7-bisphosphate <=> Glycerone phosphate + D-Erythrose 4-phosphate (R01829, EC 4.1.2.13). Catalysed by fructose-bisphosphate aldolase, class II: B565_0761.
9. From the product of step 7: D-Erythrose 4-phosphate + D-Fructose 6-phosphate <=> Sedoheptulose 7-phosphate + D-Glyceraldehyde 3-phosphate. Reaction R08575 (B565_3037), as in step 2 of reaction sequence 3.
10. From the product of step 8: Sedoheptulose 1,7-bisphosphate => Sedoheptulose 7-phosphate. Reaction R01845. No gene is listed for this step.
11. Sedoheptulose 7-phosphate + D-Glyceraldehyde 3-phosphate <=> D-Ribose 5-phosphate + D-Xylulose 5-phosphate. Reaction R01641 (B565_3022), as in step 3 of reaction sequence 3.
12. D-Ribose 5-phosphate <=> D-Ribulose 5-phosphate. Reaction R01056 (B565_1407), as in step 5 of reaction sequence 3.
13. From the product of step 11: D-Xylulose 5-phosphate <=> D-Ribulose 5-phosphate. Reaction R01529 (B565_0974), as in step 4 of reaction sequence 3.
14. D-Ribulose 5-phosphate => D-Ribulose 1,5-bisphosphate. ATP + D-Ribulose 5-phosphate <=> ADP + D-Ribulose 1,5-bisphosphate (R01523, EC 2.7.1.19). Catalysed by phosphoribulokinase: B565_0821.

## Reaction sequence 12 (genes listed for only part of it)
1. Acetyl-CoA <=> Pyruvate. Reaction R01196 (B565_0986, B565_2688), as in the alternative to steps 1-3 of reaction sequence 8. Alternatively: Reaction R10866 (B565_0986, B565_2688), as in the alternative to steps 1-3 of reaction sequence 8.
2. Pyruvate => Phosphoenolpyruvate. ATP + Pyruvate + H2O <=> AMP + Phosphoenolpyruvate + Orthophosphate (R00199, EC 2.7.9.2). Catalysed by pyruvate, water dikinase: B565_1486.
3. Phosphoenolpyruvate => Oxaloacetate. Orthophosphate + Oxaloacetate <=> H2O + Phosphoenolpyruvate + CO2 (R00345, EC 4.1.1.31). Catalysed by phosphoenolpyruvate carboxylase: B565_0391.
4. Oxaloacetate <=> (S)-Malate. Reaction R00342 (B565_3497), as in step 10 of reaction sequence 2.
5. (S)-Malate <=> Fumarate. Reaction R01082 (B565_2027), as in step 9 of reaction sequence 2.
6. Fumarate <=> Succinate. Reaction R02164 (B565_1673, B565_1674, B565_1671, B565_1672, B565_0951, B565_0950, B565_0949, B565_0948), as in step 8 of reaction sequence 2.
7. Succinate <=> Succinyl-CoA. Reaction R00405 (B565_1678, B565_1677), as in step 7 of reaction sequence 2.
8. Succinyl-CoA <=> 2-Oxoglutarate. Reaction R01197. No gene is listed for this step.
9. 2-Oxoglutarate <=> Isocitrate. Reaction R00267 (B565_1369), as in step 3 of reaction sequence 2.
10. Isocitrate => cis-Aconitate. Reaction R01900 (B565_0370), as in step 2 of reaction sequence 2.
11. cis-Aconitate => Citrate. Reaction R01325 (B565_0370), as in step 2 of reaction sequence 2.
12. Citrate => (3S)-Citryl-CoA. Reaction R01322. No gene is listed for this step.
13. (3S)-Citryl-CoA => Oxaloacetate + Acetyl-CoA. Reaction R00354. No gene is listed for this step.

## Reaction sequence 13 (genes listed for only part of it)
1. Glycine => L-Serine. 5,10-Methylenetetrahydrofolate + Glycine + H2O <=> Tetrahydrofolate + L-Serine (R00945, EC 2.1.2.1). Catalysed by glycine hydroxymethyltransferase: B565_3225.
2. L-Serine => Hydroxypyruvate. Reaction R00588. No gene is listed for this step.
3. Hydroxypyruvate => D-Glycerate. D-Glycerate + NAD+ <=> Hydroxypyruvate + NADH + H+ (R01388, EC 1.1.1.29). Catalysed by glycerate dehydrogenase: B565_0926.
4. D-Glycerate => 2-Phospho-D-glycerate. Reaction R08572. No gene is listed for this step.
5. 2-Phospho-D-glycerate <=> Phosphoenolpyruvate. Reaction R00658 (B565_0690), as in step 9 of reaction sequence 1.
6. Phosphoenolpyruvate => Oxaloacetate. Reaction R00345 (B565_0391), as in step 3 of reaction sequence 12.
7. Oxaloacetate <=> (S)-Malate. Reaction R00342 (B565_3497), as in step 10 of reaction sequence 2.
8. (S)-Malate => L-Malyl-CoA. Reaction R01256. No gene is listed for this step.
9. L-Malyl-CoA <=> Glyoxylate. Reaction R00473. No gene is listed for this step.
10. Glyoxylate => Glycine. Reaction R00588. No gene is listed for this step.

## Reaction sequence 14 (genes listed for only part of it)
1. D-Gluconic acid => 2-Dehydro-3-deoxy-D-gluconate. Reaction R01538. No gene is listed for this step.
2. 2-Dehydro-3-deoxy-D-gluconate => 2-Dehydro-3-deoxy-6-phospho-D-gluconate. ATP + 2-Dehydro-3-deoxy-D-gluconate <=> ADP + 2-Dehydro-3-deoxy-6-phospho-D-gluconate (R01541, EC 2.7.1.45). Catalysed by 2-dehydro-3-deoxygluconokinase: B565_2108.
3. 2-Dehydro-3-deoxy-6-phospho-D-gluconate <=> D-Glyceraldehyde 3-phosphate + Pyruvate (R05605, EC 4.1.2.14). Catalysed by 2-dehydro-3-deoxyphosphogluconate aldolase / (4S)-4-hydroxy-2-oxoglutarate aldolase: B565_0163, B565_2107.
4. D-Glyceraldehyde 3-phosphate <=> 3-Phospho-D-glyceroyl phosphate. Reaction R01061 (B565_0627, B565_0887), as in step 6 of reaction sequence 1.
5. 3-Phospho-D-glyceroyl phosphate <=> 3-Phospho-D-glycerate. Reaction R01512 (B565_0760), as in step 7 of reaction sequence 1.

## Further reactions
- Acetyl-CoA => Malonyl-CoA. ATP + Acetyl-CoA + HCO3- <=> ADP + Orthophosphate + Malonyl-CoA (R00742, EC 6.4.1.2). Catalysed by acetyl-CoA carboxylase, biotin carboxylase subunit: B565_3240; acetyl-CoA carboxylase carboxyl transferase subunit alpha: B565_3039; acetyl-CoA carboxylase carboxyl transferase subunit beta: B565_1562; acetyl-CoA carboxylase biotin carboxyl carrier protein: B565_3239.
- 3-Hydroxypropionyl-CoA => Propenoyl-CoA. 3-Hydroxypropionyl-CoA <=> Propenoyl-CoA + H2O (R03045, EC 4.2.1.17). Catalysed by 3-hydroxyacyl-CoA dehydrogenase / enoyl-CoA hydratase / 3-hydroxybutyryl-CoA epimerase: B565_2037; 3-hydroxyacyl-CoA dehydrogenase / enoyl-CoA hydratase / 3-hydroxybutyryl-CoA epimerase / enoyl-CoA isomerase: B565_3934.
- Crotonoyl-CoA <=> (S)-3-Hydroxybutanoyl-CoA. (S)-3-Hydroxybutanoyl-CoA <=> Crotonoyl-CoA + H2O (R03026, EC 4.2.1.17). Catalysed by 3-hydroxyacyl-CoA dehydrogenase / enoyl-CoA hydratase / 3-hydroxybutyryl-CoA epimerase: B565_2037; 3-hydroxyacyl-CoA dehydrogenase / enoyl-CoA hydratase / 3-hydroxybutyryl-CoA epimerase / enoyl-CoA isomerase: B565_3934.
- (S)-3-Hydroxybutanoyl-CoA <=> Acetoacetyl-CoA. (S)-3-Hydroxybutanoyl-CoA + NAD+ <=> Acetoacetyl-CoA + NADH + H+ (R01975, EC 1.1.1.35). Catalysed by 3-hydroxyacyl-CoA dehydrogenase / enoyl-CoA hydratase / 3-hydroxybutyryl-CoA epimerase: B565_2037; 3-hydroxyacyl-CoA dehydrogenase / enoyl-CoA hydratase / 3-hydroxybutyryl-CoA epimerase / enoyl-CoA isomerase: B565_3934.
- Acetoacetyl-CoA <=> Acetyl-CoA. 2 Acetyl-CoA <=> CoA + Acetoacetyl-CoA (R00238, EC 2.3.1.9). Catalysed by acetyl-CoA C-acetyltransferase: B565_2050.
- Hydrogen peroxide => Oxygen. 2 Hydrogen peroxide <=> Oxygen + 2 H2O (R00009, EC 1.11.1.6). Catalysed by catalase: B565_0254.
- (S)-Malate <=> Pyruvate. (S)-Malate + NAD+ <=> Pyruvate + CO2 + NADH + H+ (R00214, EC 1.1.1.38). Catalysed by malate dehydrogenase (oxaloacetate-decarboxylating): B565_1082, B565_2933, B565_2964.
- Acetate => Acetyl-CoA. ATP + Acetate + CoA <=> AMP + Diphosphate + Acetyl-CoA (R00235, EC 6.2.1.1). Catalysed by acetyl-CoA synthetase: B565_3237.
- Formate + Tetrahydrofolate => 10-Formyltetrahydrofolate. Tetrahydrofolate + Formate + ATP <=> ADP + Orthophosphate + 10-Formyltetrahydrofolate (R00943, EC 6.3.4.3). Catalysed by formate--tetrahydrofolate ligase: B565_1224.
- 10-Formyltetrahydrofolate => 5,10-Methenyltetrahydrofolate. 5,10-Methenyltetrahydrofolate + H2O <=> 10-Formyltetrahydrofolate + H+ (R01655, EC 3.5.4.9). Catalysed by methylenetetrahydrofolate dehydrogenase (NADP+) / methenyltetrahydrofolate cyclohydrolase: B565_2289.
- 5,10-Methenyltetrahydrofolate => 5,10-Methylenetetrahydrofolate. 5,10-Methylenetetrahydrofolate + NADP+ <=> 5,10-Methenyltetrahydrofolate + NADPH (R01220, EC 1.5.1.5). Catalysed by methylenetetrahydrofolate dehydrogenase (NADP+) / methenyltetrahydrofolate cyclohydrolase: B565_2289.
- 5,10-Methylenetetrahydrofolate => 5-Methyltetrahydrofolate. 5-Methyltetrahydrofolate + NAD+ <=> 5,10-Methylenetetrahydrofolate + NADH + H+ (R07168, EC 1.5.1.54). Catalysed by methylenetetrahydrofolate reductase (NADH): B565_0439.
- 3-Oxopropanoate => Acetyl-CoA. 3-Oxopropanoate + CoA + NAD+ <=> Acetyl-CoA + CO2 + NADH + H+ (R00705, EC 1.2.1.18, 1.2.1.27). Catalysed by malonate-semialdehyde dehydrogenase (acetylating) / methylmalonate-semialdehyde dehydrogenase: B565_3828.
- 3-Oxopropanoate => Acetyl-CoA. 3-Oxopropanoate + CoA + NADP+ <=> Acetyl-CoA + CO2 + NADPH + H+ (R00706, EC 1.2.1.18). Catalysed by malonate-semialdehyde dehydrogenase (acetylating) / methylmalonate-semialdehyde dehydrogenase: B565_3828.
- 6-Phospho-D-gluconate => 2-Dehydro-3-deoxy-6-phospho-D-gluconate. 6-Phospho-D-gluconate <=> 2-Dehydro-3-deoxy-6-phospho-D-gluconate + H2O (R02036, EC 4.2.1.12). Catalysed by phosphogluconate dehydratase: B565_0162.
- Oxaloacetate => Phosphoenolpyruvate. ATP + Oxaloacetate <=> ADP + Phosphoenolpyruvate + CO2 (R00341, EC 4.1.1.49). Catalysed by phosphoenolpyruvate carboxykinase (ATP): B565_0405.
- (S)-Malate <=> Pyruvate + CO2. (S)-Malate + NADP+ <=> Pyruvate + CO2 + NADPH + H+ (R00216, EC 1.1.1.40). Catalysed by malate dehydrogenase (oxaloacetate-decarboxylating)(NADP+): B565_0152.
- D-Ribose 5-phosphate <=> 5-Phospho-alpha-D-ribose 1-diphosphate. ATP + D-Ribose 5-phosphate <=> AMP + 5-Phospho-alpha-D-ribose 1-diphosphate (R01049, EC 2.7.6.1). Catalysed by ribose-phosphate pyrophosphokinase: B565_0998.
- Crotonoyl-CoA => Butanoyl-CoA. Butanoyl-CoA + NAD+ <=> Crotonoyl-CoA + NADH + H+ (R01171, EC 1.3.1.44). Catalysed by enoyl-[acyl-carrier protein] reductase / trans-2-enoyl-CoA reductase (NAD+): B565_0041, B565_1289.
- 2-Oxoglutarate => Succinyl-CoA. 2-Oxoglutarate + CoA + NAD+ <=> Succinyl-CoA + CO2 + NADH + H+ (R08549, EC 1.2.1.105). Catalysed by 2-oxoglutarate dehydrogenase E1 component: B565_1675; dihydrolipoyl dehydrogenase: B565_0366; 2-oxoglutarate dehydrogenase E2 component (dihydrolipoamide succinyltransferase): B565_1676.
- alpha-D-Glucose 6-phosphate <=> beta-D-Fructose 6-phosphate (R02740, EC 5.3.1.9). Catalysed by glucose-6-phosphate isomerase: B565_3923.
- L-Serine => Ammonia + Pyruvate. L-Serine <=> Pyruvate + Ammonia (R00220, EC 4.3.1.17, 4.3.1.19). Catalysed by L-serine dehydratase: B565_1828, B565_1830; threonine dehydratase: B565_1139, B565_3837.
- Ammonia => Carbamoyl phosphate. ATP + Ammonia + HCO3- <=> ADP + Carbamoyl phosphate + H2O (R00150, EC 2.7.2.2). Catalysed by carbamate kinase: B565_1851, B565_3790.
- Formate => CO2. Formate + NAD+ <=> H+ + CO2 + NADH (R00519, EC 1.17.1.9). Catalysed by formate dehydrogenase major subunit: B565_1077, B565_1186; formate dehydrogenase iron-sulfur subunit: B565_1078; formate dehydrogenase subunit gamma: B565_1079.
- D-Gluconic acid => 6-Phospho-D-gluconate. ATP + D-Gluconic acid <=> ADP + 6-Phospho-D-gluconate (R01737, EC 2.7.1.12). Catalysed by gluconokinase: B565_0161.
- Formaldehyde => Formate. S-Formylglutathione + H2O <=> Formate + Glutathione (R00527, EC 3.1.2.12). Catalysed by S-formylglutathione hydrolase: B565_3860.
- Formaldehyde => Formate. S-(Hydroxymethyl)glutathione + NAD+ <=> S-Formylglutathione + NADH + H+ (R06983, EC 1.1.1.284). Catalysed by S-(hydroxymethyl)glutathione dehydrogenase / alcohol dehydrogenase: B565_3859.

The pathway described above: Carbon metabolism - Aeromonas veronii B565
KEGG pathway avr01200
Class: Pathway map

Carbon metabolism is the most basic aspect of life. This map presents an overall view of central carbon metabolism, where the number of carbons is shown for each compound denoted by a circle, excluding a cofactor (CoA, CoM, THF, or THMPT) that is replaced by an asterisk. The map contains carbon utilization pathways of glycolysis (map00010), pentose phosphate pathway (map00030), and citrate cycle (map00020), and six known carbon fixation pathways (map00710 and map00720) as well as some pathways of methane metabolism (map00680). The six carbon fixation pathways are: (1) reductive pentose phosphate cycle (Calvin cycle) in plants and cyanobacteria that perform oxygenic photosynthesis, (2) reductive citrate cycle in photosynthetic green sulfur bacteria and some chemolithoautotrophs, (3) 3-hydroxypropionate bi-cycle in photosynthetic green nonsulfur bacteria, two variants of 4-hydroxybutyrate pathways in Crenarchaeota called (4) hydroxypropionate-hydroxybutyrate cycle and (5) dicarboxylate-hydroxybutyrate cycle, and (6) reductive acetyl-CoA pathway in methanogenic bacteria.

## Modules complete in this genome
- Serine biosynthesis, glycerate-3P => serine (M00020)
- Cysteine biosynthesis, serine => cysteine (M00021)
- Citrate cycle, first carbon oxidation, oxaloacetate => 2-oxoglutarate (M00010)
- Citrate cycle, second carbon oxidation, 2-oxoglutarate => oxaloacetate (M00011)
- Glyoxylate cycle (M00012)
- Glycolysis, core module involving three-carbon compounds (M00002)
- PRPP biosynthesis, ribose-5P => PRPP (M00005)
- Glycolysis (Embden-Meyerhof pathway), glucose => pyruvate (M00001)
- Pentose phosphate pathway, non-oxidative phase, fructose-6P => ribose-5P (M00007)
- Citrate cycle (TCA cycle, Krebs cycle) (M00009)
- Glycine cleavage system (M00621)
- Phosphate acetyltransferase-acetate kinase pathway, acetyl-CoA => acetate (M00579)
- CAM (Crassulacean acid metabolism), dark (M00168)
- Pyruvate oxidation, pyruvate => acetyl-CoA (M00307)
- Methylcitrate cycle (M00982)
